One subsystem of pairedModel_auto_kluy (LikeScience/finding-community-objective-functions), a genome-scale metabolic model of an organism or community that the file does not name: 230 reactions.
The model file names no subsystems; reactions are grouped by the subsystem or pathway that their identifiers have in BiGG, VMH, KEGG or MetaCyc, so a group may be only a fragment of its pathway.

Boundary reactions, compartment u, leaves the system: 4-hydroxybutanoate; Acetate; D-Alanine; L-Alanine; L-Arginine; L-Asparagine; L-Aspartate; Butanoic acid(e); CO2; L-Cysteine; Ethanol; Formate; Glycine; glycerol; H2; hexanoic acid; L-Isoleucine; D-Lactate; L-Lactate; L-Leucine; L-Lysine; pentanoate; L-Phenylalanine; L-Proline; L-Serine; Succinate; L-Threonine; L-Tryptophan; L-Tyrosine; L-Valine; BDOH; D-Methionine; gly-asn-L; 4-Hydroxy-benzylalcohol.
Boundary reactions, compartment u, closed by default: acetaldehyde; Acetoacetate(e); adenine; 2-Oxoglutarate; 1-Butanol; butanesulfonate(e); choline; citric acid; Cobamide coenzyme; chromate(e); crotonate; D-Galactonate(e); D-methionine; 2-deoxy-D-ribose; D-Serine(e); ethanolamine; ethanesulfonate(e); FAD; Ferrichrome(e); FMN; Folate; D-Fructose; D-Glucosamine(e); D-glucopyranose; L-Glutamine; L-Glutamate; D-glyceraldehyde; Glycine betaine; hydrogen peroxide; 3-phenylpropanoate; (R)-3-Hydroxybutanoate(e); hexanol; heptanoate; hexanesulfonate(e); L-Histidine; Hypoxanthine(e); Malonate(e); D-mannopyranose; methanol; Methanesulfonic acid(e); L-Methionine; N-acetylmuramate; nitrogen; N-acetylmuramoyl-L-alaninate; nicotinic acid; nicotinamide; dioxygen; Oxaloacetate; octanoic acid; (R)-pantothenate; (S)-propane-1,2-diol; n-propanol; propionic acid; Pyruvate; riboflavin; D-ribofuranose; Sulfoacetate(e); Taurine(e); (6S)-5,6,7,8-tetrahydrofolic acid; thiosulfate(1-); thiamine; uracil; urea; vinyl acetate; Xylose; Citrulline; PPi; Urea; Sucrose; Uracil; Glycerol; BIOT; D-Ribose; Galactose; L-Inositol; N-Acetyl-D-glucosamine; D-Mannose; Glucuronate; Maltose; Adenosine; Thymidine; Nitrate; Taurine; GLCN; L-Arabinose; HYXN; Inosine; Uridine; Spermidine; GLUM; Deoxyguanosine; D-Galacturonate; Cytosine; XAN; D-Mannitol; Cytidine; Formamide; L-Cysteate; L-Rhamnose; Deoxyuridine; 4-Aminobutanal; Deoxyadenosine; Hg2+; D-Serine; Sorbitol; Cbl; D-Galactonate; Deoxycytidine; TRHL; Cd2+; Cys-Gly; Salicin; Allantoin; Dulcose; Thyminose; Amylotriose; Maltohexaose; L-Methionine S-oxide; Isethionate; Melibiose; Deoxyinosine; Vitamin B12; n-Butanol; Ursin; Isoamyl alcohol; methanesulfonate; Sulfoacetate; MOPS; L-methionine R-oxide; hexanesulfonate; ethanesulfonate; Gly-Gln; ala-L-Thr-L; Ala-Leu; Ala-His; L-alanylglycine; ala-L-glu-L; Ala-Gln; gly-pro-L; gly-asp-L; met-L-ala-L; Gly-Met; gly-glu-L; ala-L-asp-L; chromate; butanesulfonate; Gly-Cys; Gly-Leu; Gly-Phe; Gly-Tyr.
Boundary reactions, compartment u, closed by default: Protein biosynthesis; Glycolaldehyde; D-Glucose; L-Malate; Riboflavin.
Boundary reactions, compartment u, enters the system: biotin; Ca2+; Cd2+|Cadmium; Cl; Co2+; Carbon monoxide; Fe2+; fe3; 4-Aminobutanoate; sulfurous acid; hydrogen sulfide; hydrogencarbonate; Nitrite(e); Nitrate(e); K+; Mg; Na+; NH3; superoxide; L-Ornithine(e); 4-Aminobenzoate; Phosphate; diphosphate(4-); sulfate; Zn2+; Nitrite; Putrescine; Thiamin; Vitamin B12r; Pb; Molybdate; Cu2+; H2S; Mn2+; Ni2+; Ornithine; Sulfite; Sulfate.
Boundary reactions, compartment u, both ways: H2O; H+.
Boundary reactions, cytosol, closed by default: Biomass.

Subsystem: Exchange